One subsystem of AGORA 1.03 Vibrio fluvialis 560, a genome-scale metabolic model of Vibrio fluvialis 560: 9 reactions and 8 genes.

- Acetyl-CoA + Butanoyl-CoA ⇌ 3-Oxohexanoyl-CoA + CoA in the cytosol. acetyl-CoA C-acyltransferase (butanoyl-CoA) (r) (EC 2.3.1.16, 2.3.1.9), encoded by ((g.244760.CDS.1556)) or ((g.244760.CDS.2307 or g.244760.CDS.3653)) or ((g.244760.CDS.3653 or g.244760.CDS.2307)).
- Acetyl-CoA + Hexanoyl-CoA (n-C6:0CoA) ⇌ 3-Oxooctanoyl-CoA + CoA in the cytosol. acetyl-CoA C-acyltransferase (hexanoyl-CoA) (r) (EC 2.3.1.9), encoded by ((g.244760.CDS.1556)) or ((g.244760.CDS.2307 or g.244760.CDS.3653)).
- Acetyl-CoA + Octanoyl-CoA (n-C8:0CoA) ⇌ 3-Oxodecanoyl-CoA + CoA in the cytosol. acetyl-CoA C-acyltransferase (octanoyl-CoA) (r) (EC 2.3.1.16, 2.3.1.9), encoded by ((g.244760.CDS.1556)) or ((g.244760.CDS.2307 or g.244760.CDS.3653)).
- Acetyl-CoA + Decanoyl-CoA (n-C10:0CoA) ⇌ 3-Oxododecanoyl-CoA + CoA in the cytosol. acetyl-CoA C-acyltransferase (decanoyl-CoA) (r) (EC 2.3.1.9), encoded by ((g.244760.CDS.1556)) or ((g.244760.CDS.2307 or g.244760.CDS.3653)).
- Acetyl-CoA + Dodecanoyl-CoA (n-C12:0CoA) ⇌ 3-Oxotetradecanoyl-CoA + CoA in the cytosol. acetyl-CoA C-acyltransferase (dodecanoyl-CoA) (r) (EC 2.3.1.16, 2.3.1.9), encoded by ((g.244760.CDS.1556)) or ((g.244760.CDS.2307 or g.244760.CDS.3653)).
- Acetyl-CoA + Tetradecanoyl-CoA (n-C14:0CoA) ⇌ 3-oxopalmitoyl-CoA(4-) + CoA in the cytosol. acetyl-CoA C-acyltransferase (tetradecanoyl-CoA) (r) (EC 2.3.1.155, 2.3.1.16, 2.3.1.9), encoded by ((g.244760.CDS.1556)) or ((g.244760.CDS.3653 or g.244760.CDS.2307)).
- H2O + Octanoyl-ACP (n-C8:0ACP) → acyl carrier protein + H+ + octanoate (n-C8:0) in the cytosol. fatty-acyl-ACP hydrolase (EC 3.1.2.21), encoded by g.244760.CDS.1164.
- acyl carrier protein + Acetyl-CoA ⇌ Acetyl-ACP + CoA in the cytosol. Acetyl Coenzyme A Acp Transacylase (EC 2.3.1.-, 2.3.1.179, 2.3.1.180), encoded by (g.244760.CDS.617 or g.244760.CDS.4226) and (g.244760.CDS.163).
- acyl carrier protein + Malonyl-CoA ⇌ CoA + Malonyl-[acyl-carrier protein] in the cytosol. Malonyl Coenzyme A-Acp Transacylase (EC 2.3.1.-, 2.3.1.0, 2.3.1.39), encoded by g.244760.CDS.172.

Genes: g.244760.CDS.1556, g.244760.CDS.2307, g.244760.CDS.3653, g.244760.CDS.617, g.244760.CDS.4226, g.244760.CDS.163, g.244760.CDS.1164, g.244760.CDS.172

Subsystem: Fatty acid oxidation